BiGGr 316435_10: genome-scale metabolic model of Escherichia coli Nissle 1917 (genome 316435.10)
A strain model in the BiGGr repository.

The model has 2732 reactions, 1950 metabolites and 1441 genes. Metabolites by compartment: cytosol 1141, periplasm 467, extracellular space 342.
The model file names no subsystems; reactions are grouped by the subsystem or pathway that their identifiers have in BiGG, VMH, KEGG or MetaCyc, so a group may be only a fragment of its pathway.

Subsystems (reactions, genes):
- Transport, Inner Membrane: 365, 265
- Extracellular exchange: 331, 0
- Transport, Outer Membrane Porin: 275, 7
- Glycerophospholipid Metabolism: 246, 25
- Alternate Carbon Metabolism: 233, 189
- Cofactor and Prosthetic Group Biosynthesis: 221, 185
- Nucleotide Salvage Pathway: 150, 99
- Cell Envelope Biosynthesis: 138, 54
- Inorganic Ion Transport and Metabolism: 118, 83
- Lipopolysaccharide Biosynthesis / Recycling: 72, 46
- Transport, Outer Membrane: 58, 26
- Oxidative Phosphorylation: 52, 106
- Membrane Lipid Metabolism: 43, 17
- Arginine and Proline Metabolism: 39, 40
- Murein Recycling: 38, 40
- Purine and Pyrimidine Biosynthesis: 29, 25
- Unassigned: 26, 36
- Tyrosine, Tryptophan, and Phenylalanine Metabolism: 24, 25
- Glycolysis/Gluconeogenesis: 23, 36
- Threonine and Lysine Metabolism: 20, 25
- Glycine and Serine Metabolism: 19, 21
- Methionine Metabolism: 19, 17
- Reactions with no subsystem: 18, 38
- Nitrogen Metabolism: 17, 18
- Valine, Leucine, and Isoleucine Metabolism: 16, 15
- Murein Biosynthesis: 15, 18
- Citric Acid Cycle: 14, 22
- Cysteine Metabolism: 14, 27
- Pentose Phosphate Pathway: 12, 14
- Pyruvate Metabolism: 10, 26
- Histidine Metabolism: 10, 9
- Alanine and Aspartate Metabolism: 9, 13
- Methylglyoxal Metabolism: 9, 13
- Folate Metabolism: 9, 10
- Anaplerotic Reactions: 8, 11
- Metabolite Repair: 8, 2
- Glutamate Metabolism: 6, 9
- Intracellular demand: 6, 0
- Glyoxylate Metabolism: 5, 4
- Biomass and maintenance functions: 4, 1
- tRNA Charging: 1, 1
- Vitamin B6 metabolism: 1, 1
- Lipopolysaccharide Biosynthesis Recycling: 1, 1

Biomass reaction Biomass reaction: 0.000223 (6R)-10-formyltetrahydrofolate(2-) [cytosol] + 2.6e-05 di-mu-sulfido-diiron(2+) [cytosol] + 0.000223 3-(all-trans-octaprenyl)benzene-1,2-diol [cytosol] + 0.00026 tetra-mu3-sulfido-tetrairon(2+) [cytosol] + 0.000223 Flavin adenine dinucleotide oxidized [cytosol] + 0.013894 Two disacharide linked murein units, pentapeptide crosslinked tetrapeptide (A2pm->D-ala) (middle of chain) [periplasm] + 0.075214 Phosphatidylethanolamine (dihexadec-9enoyl, n-C16:1) [periplasm] + 0.513689 L-alanine [cytosol] + 0.000223 (S)-S-adenosyl-L-methionine [cytosol] + 0.295792 L-argininium(1+) [cytosol] + 0.241055 L-asparagine [cytosol] + 0.241055 L-aspartate(1-) [cytosol] + 75.5522 ATP(4-) [cytosol] + 2e-06 biotinate [cytosol] + 0.005205 calcium(2+) [cytosol] + 0.005205 chloride [cytosol] + 0.000576 coenzyme A(4-) [cytosol] + 2.5e-05 cobalt(2+) [cytosol] + 0.133508 CTP(4-) [cytosol] + 0.000709 copper(2+) [cytosol] + 0.09158 L-cysteine zwitterion [cytosol] + 0.026166 dATP(4-) [cytosol] + 0.027017 dCTP(4-) [cytosol] + 0.027017 dGTP(4-) [cytosol] + 0.026166 dTTP(4-) [cytosol] + 0.006715 iron(2+) [cytosol] + 0.007808 iron(3+) [cytosol] + 0.26316 L-glutamine [cytosol] + 0.26316 L-glutamate(1-) [cytosol] + 0.612638 glycine [cytosol] + 0.215096 GTP(4-) [cytosol] + 70.0288 water [cytosol] + 0.094738 L-histidine zwitterion [cytosol] + 0.290529 L-isoleucine zwitterion [cytosol] + 0.195193 potassium(1+) [cytosol] + 0.019456 (KDO)2-lipid IVA(6-) [extracellular space] + 0.450531 L-leucine zwitterion [cytosol] + 0.343161 L-lysinium(1+) [cytosol] + 0.153686 L-methionine [cytosol] + 0.008675 magnesium(2+) [cytosol] + 0.000223 (6R)-5,10-methylenetetrahydrofolate(2-) [cytosol] + 0.000691 manganese(2+) [cytosol] + 7e-06 molybdate [cytosol] + 0.001831 NAD(1-) [cytosol] + 0.000447 NADP(3-) [cytosol] + 0.013013 ammonium [cytosol] + 0.000323 nickel(2+) [cytosol] + 0.063814 1,2-dihexadecanoyl-sn-glycero-3-phosphoethanolamine zwitterion [periplasm] + 0.185265 L-phenylalanine zwitterion [cytosol] + 0.000223 ferroheme b(2-) [cytosol] + 0.221055 L-proline [cytosol] + 0.000223 pyridoxal 5'-phosphate(2-) [cytosol] + 0.000223 riboflavin [cytosol] + 0.215792 L-serine [cytosol] + 0.000223 siroheme(8-) [cytosol] + 0.004338 sulfate [cytosol] + 9.8e-05 succinyl-CoA(5-) [cytosol] + 0.000223 (6S)-5,6,7,8-tetrahydrofolate(2-) [cytosol] + 0.000223 thiamine(1+) diphosphate(3-) [cytosol] + 0.253687 L-threonine zwitterion [cytosol] + 0.056843 L-tryptophan zwitterion [cytosol] + 0.137896 L-tyrosine [cytosol] + 5.5e-05 ditrans,polycis-undecaprenyl diphosphate(3-) [cytosol] + 0.144104 UTP(4-) [cytosol] + 0.423162 L-valine zwitterion [cytosol] + 0.000341 zinc(2+) [cytosol] => 75.3772 ADP(3-) [cytosol] + 75.3772 hydron [cytosol] + 75.3732 hydrogenphosphate [cytosol] + 0.773903 diphosphate(3-) [cytosol]

Biomass reaction Biomass reaction: 0.000223 (6R)-10-formyltetrahydrofolate(2-) [cytosol] + 0.000223 2-demethylmenaquinol-8 [cytosol] + 2.5e-05 di-mu-sulfido-diiron(2+) [cytosol] + 0.000248 tetra-mu3-sulfido-tetrairon(2+) [cytosol] + 0.000223 5-Methyltetrahydrofolate [cytosol] + 0.002944 Cardiolipin (tetrahexadecanoyl, n-C16:0) [periplasm] + 0.00229 Cardiolipin (tetrahexadec-9-enoyl, n-C16:1) [periplasm] + 0.00118 Cardiolipin (tetraoctadec-11-enoyl, n-C18:1) [periplasm] + 0.008151 Core oligosaccharide lipid A [extracellular space] + 0.000223 Flavin adenine dinucleotide oxidized [cytosol] + 0.154187 Glycogen [cytosol] + 3e-06 Lipoate (protein bound) [cytosol] + 7e-06 Molybdopterin cytosine dinucleotide [cytosol] + 7e-06 Molybdopterin guanine dinucleotide [cytosol] + 0.001345 Two linked disacharide tripeptide murein units (uncrosslinked, middle of chain) [periplasm] + 0.000605 Two disacharide linked murein units, tripeptide crosslinked tetrapeptide (A2pm->D-ala) (middle of chain) [periplasm] + 0.005381 Two linked disacharide tetrapeptide murein units (uncrosslinked, middle of chain) [periplasm] + 0.005448 Two disacharide linked murein units, tetrapeptide corsslinked tetrapeptide (A2pm->D-ala) (middle of chain) [periplasm] + 0.000673 Three disacharide linked murein units (tetrapeptide crosslinked tetrapeptide (A2pm->D-ala) & tetrapeptide corsslinked tetrapeptide (A2pm->D-ala)) (middle of chain) [periplasm] + 0.03435 Phosphatidylethanolamine (dihexadec-9enoyl, n-C16:1) [periplasm] + 0.017704 Phosphatidylethanolamine (dioctadec-11-enoyl, n-C18:1) [periplasm] + 0.010599 Phosphatidylglycerol (dihexadecanoyl, n-C16:0) [periplasm] + 0.008244 Phosphatidylglycerol (dihexadec-9-enoyl, n-C16:1) [periplasm] + 0.004249 Phosphatidylglycerol (dioctadec-11-enoyl, n-C18:1) [periplasm] + 0.000279 acetyl-CoA(4-) [cytosol] + 0.000223 cobamamide [cytosol] + 0.499149 L-alanine [cytosol] + 0.000223 (S)-S-adenosyl-L-methionine [cytosol] + 0.28742 L-argininium(1+) [cytosol] + 0.234232 L-asparagine [cytosol] + 0.234232 L-aspartate(1-) [cytosol] + 75.5522 ATP(4-) [cytosol] + 2e-06 biotinate [cytosol] + 0.004952 calcium(2+) [cytosol] + 0.000223 chorismate(2-) [cytosol] + 0.004952 chloride [cytosol] + 0.000168 coenzyme A(4-) [cytosol] + 2.4e-05 cobalt(2+) [cytosol] + 0.129799 CTP(4-) [cytosol] + 0.000674 copper(2+) [cytosol] + 0.088988 L-cysteine zwitterion [cytosol] + 0.024805 dATP(4-) [cytosol] + 0.025612 dCTP(4-) [cytosol] + 0.025612 dGTP(4-) [cytosol] + 0.024805 dTTP(4-) [cytosol] + 0.000223 enterobactin [cytosol] + 0.006388 iron(2+) [cytosol] + 0.007428 iron(3+) [cytosol] + 0.255712 L-glutamine [cytosol] + 0.255712 L-glutamate(1-) [cytosol] + 0.595297 glycine [cytosol] + 0.000223 glutathionate(1-) [cytosol] + 0.209121 GTP(4-) [cytosol] + 70.0288 water [cytosol] + 0.000223 ferroheme o(2-) [cytosol] + 0.092056 L-histidine zwitterion [cytosol] + 0.282306 L-isoleucine zwitterion [cytosol] + 0.18569 potassium(1+) [cytosol] + 0.437778 L-leucine zwitterion [cytosol] + 0.333448 L-lysinium(1+) [cytosol] + 3.1e-05 malonyl-CoA(5-) [cytosol] + 0.149336 L-methionine [cytosol] + 0.008253 magnesium(2+) [cytosol] + 0.000223 (6R)-5,10-methylenetetrahydrofolate(2-) [cytosol] + 0.000658 manganese(2+) [cytosol] + 7e-06 molybdate [cytosol] + 0.000223 menaquinol-8 [cytosol] + 0.001787 NAD(1-) [cytosol] + 4.5e-05 NADH(2-) [cytosol] + 0.000112 NADP(3-) [cytosol] + 0.000335 NADPH(4-) [cytosol] + 0.012379 ammonium [cytosol] + 0.000307 nickel(2+) [cytosol] + 0.044164 1,2-dihexadecanoyl-sn-glycero-3-phosphoethanolamine zwitterion [periplasm] + 0.180021 L-phenylalanine zwitterion [cytosol] + 0.000223 ferroheme b(2-) [cytosol] + 0.214798 L-proline [cytosol] + 0.03327 1,4-butanediammonium [cytosol] + 0.000223 pyridoxal 5'-phosphate(2-) [cytosol] + 0.000223 ubiquinol-8 [cytosol] + 0.000223 riboflavin [cytosol] + 0.209684 L-serine [cytosol] + 0.000223 siroheme(8-) [cytosol] + 0.004126 sulfate [cytosol] + 0.006744 spermidine(3+) [cytosol] + 9.8e-05 succinyl-CoA(5-) [cytosol] + 0.000223 (6S)-5,6,7,8-tetrahydrofolate(2-) [cytosol] + 0.000223 thiamine(1+) diphosphate(3-) [cytosol] + 0.246506 L-threonine zwitterion [cytosol] + 0.055234 L-tryptophan zwitterion [cytosol] + 0.133993 L-tyrosine [cytosol] + 5.5e-05 ditrans,polycis-undecaprenyl diphosphate(3-) [cytosol] + 0.140101 UTP(4-) [cytosol] + 0.411184 L-valine zwitterion [cytosol] + 0.000324 zinc(2+) [cytosol] => 75.3772 ADP(3-) [cytosol] + 75.3772 hydron [cytosol] + 75.3732 hydrogenphosphate [cytosol] + 0.749831 diphosphate(3-) [cytosol]